One subsystem of AGORA2 Escherichia coli O104 H4 str 11 03943, a genome-scale metabolic model of Escherichia coli O104 H4 str 11 03943, version 2.01: 3 reactions and 2 genes.

reaction | equation | compartment | EC | gene rule | PMID
6, 7-Dihydropteridine Reductase | 6,7-dihydrobiopterin + H+ + NADH → NAD+ + 5,6,7,8-tetrahydrobiopterin | cytosol | 1.5.1.34 | BAE63_RS17735 | -
GTP Cyclohydrolase I | GTP + H2O → 7,8-dihydroneopterin 3-triphosphate(4-) + Formate + H+ | cytosol | 3.5.4.16 | 1240777.3.4940_1.peg | -
NADPH:6, 7-Dihydropteridine Oxidoreductase Ec:1.5.1.34 | 6,7-dihydrobiopterin + H+ + NADPH → NADP+ + 5,6,7,8-tetrahydrobiopterin | cytosol | - | BAE63_RS17735 | -

Genes: BAE63_RS17735, 1240777.3.4940_1.peg

Subsystem: Tetrahydrobiopterin metabolism